One subsystem of Microcystis_aeruginosa_DIANCHI905_net_KBase_model (jackmeersman/ComputationalBiologyResearch), a genome-scale metabolic model of Microcystis aeruginosa FACHB-905 = DIANCHI905: 5 reactions and 8 genes.
The model file names no subsystems; reactions are grouped by the subsystem or pathway that their identifiers have in BiGG, VMH, KEGG or MetaCyc, so a group may be only a fragment of its pathway.

reaction | equation | compartment | EC | gene rule | PMID
L Arabinose aldose ketose isomerase | L-Arabinose <-> L-Ribulose | cytosol_0 | 5.3.1.4 | kb|g.25797.CDS.4363 or kb|g.25797.CDS.571 or kb|g.25797.CDS.4359 | -
D xylose aldose ketose isomerase | Xylose <-> D-Lyxulose | cytosol_0 | 5.3.1.5 | kb|g.25797.CDS.1997 | -
L xylulose 1 phosphate glycolaldehyde lyase glycerone phosphate forming | L-Xylulose 1-phosphate <-> Glycerone-phosphate + Glycolaldehyde | cytosol_0 | 4.1.2.19 | kb|g.25797.CDS.2905 | -
UTP:alpha-D-glucose-1-phosphate uridylyltransferase | Glucose-1-phosphate + UTP -> PPi + UDP-glucose | cytosol_0 | 2.7.7.9 | unknown gene | -
UDP glucose NAD 6 oxidoreductase | H2O + 2 NAD + UDP-glucose <-> 2 NADH + 3 H+ + UDPglucuronate | cytosol_0 | 1.1.1.22 | kb|g.25797.CDS.1963 or kb|g.25797.CDS.3347 or kb|g.25797.CDS.2762 | -

Subsystem: Pentose and glucuronate interconversions